pyrimidine deoxyribonucleotides de novo biosynthesis II in an organism or community that the file does not name
Subsystem of R_bromii_L263 (cumbof/muODE), a genome-scale metabolic model of an organism or community that the file does not name. It holds 23 reactions and 5 genes.

reaction | equation | compartment | EC | gene rule | PMID
rxn00107_c0: ATP:2'-deoxy-5-hydroxymethylcytidine-5'-diphosphate phosphotransferase | ATP + 2'-Deoxy-5-hydroxymethylcytidine-5'-diphosphate ⇌ ADP + 2'-Deoxy-5-hydroxymethylcytidine-5'-triphosphate | cytosol | 2.7.4.6 | NZ_DS480326_1_98 | -
rxn00108_c0: ATP:5-hydroxymethyldeoxycytidylate phosphotransferase | ADP + 2'-Deoxy-5-hydroxymethylcytidine-5'-diphosphate ⇌ H+ + ATP + 5-Hydroxymethyldeoxycytidylate | cytosol | 2.7.4.12, 2.7.4.13, 2.7.4.9 | NZ_DS480320_1_37 | -
rxn00117_c0: ATP:UDP phosphotransferase | ATP + UDP ⇌ ADP + UTP | cytosol | 2.7.4.6 | NZ_DS480326_1_98 | -
rxn90016_c0: Anaerobic Uridine desoxribonucleotide-triphosphate reductase | H+ + UTP + Formate → H2O + CO2 + dUTP | cytosol | 1.1.98.6 | NZ_DS480312_1_255 | -
rxn01678_c0: ATP:dUDP phosphotransferase | ATP + dUDP ⇌ ADP + dUTP | cytosol | 2.7.4.6 | NZ_DS480326_1_98 | -
rxn00237_c0: ATP:GDP phosphotransferase | ATP + GDP ⇌ ADP + GTP | cytosol | 2.7.4.6 | NZ_DS480326_1_98 | -
rxn00238_c0: ATP:nucleoside-diphosphate phosphotransferase | ATP + NDP ⇌ ADP + NTP | cytosol | 2.7.4.6 | NZ_DS480326_1_98 | -
rxn00409_c0: ATP:CDP phosphotransferase | ATP + CDP ⇌ ADP + CTP | cytosol | 2.7.4.6 | NZ_DS480326_1_98 | -
rxn90014_c0: Anaerobic Cytosine desoxribonucleotide-triphosphate reductase | H+ + Formate + CTP → H2O + CO2 + dCTP | cytosol | 1.1.98.6 | NZ_DS480312_1_255 | -
rxn01673_c0: ATP:dCDP phosphotransferase | ATP + dCDP ⇌ ADP + dCTP | cytosol | 2.7.4.6 | NZ_DS480326_1_98 | -
rxn00515_c0: ATP:IDP phosphotransferase | ATP + IDP ⇌ ADP + ITP | cytosol | 2.7.4.6 | NZ_DS480326_1_98 | -
rxn00839_c0: ATP:dADP phosphotransferase | ATP + dADP ⇌ ADP + dATP | cytosol | 2.7.4.6 | NZ_DS480326_1_98 | -
rxn01509_c0: ATP:(d)GMP phosphotransferase | H+ + ATP + dGMP ⇌ ADP + dGDP | cytosol | 2.7.4.12, 2.7.4.13, 2.7.4.9 | NZ_DS480320_1_37 | -
rxn01353_c0: ATP:dGDP phosphotransferase | ATP + dGDP ⇌ ADP + dGTP | cytosol | 2.7.4.6 | NZ_DS480326_1_98 | -
rxn01517_c0: ATP:dUMP phosphotransferase | H+ + ATP + dUMP ⇌ ADP + dUDP | cytosol | 2.7.4.12, 2.7.4.13, 2.7.4.9 | NZ_DS480320_1_37 | -
rxn01520_c0: 5,10-Methylenetetrahydrofolate:dUMP C-methyltransferase | 5-10-Methylenetetrahydrofolate + dUMP → Dihydrofolate + dTMP | cytosol | 2.1.1.45 | NZ_DS480316_1_29 | -
rxn01513_c0: ATP:dTMP phosphotransferase | H+ + ATP + dTMP ⇌ ADP + dTDP | cytosol | 2.7.4.12, 2.7.4.13, 2.7.4.9 | NZ_DS480320_1_37 | -
rxn01512_c0: ATP:dTDP phosphotransferase | ATP + dTDP ⇌ ADP + TTP | cytosol | 2.7.4.6 | NZ_DS480326_1_98 | -
rxn11007_c0: TMDSf | 5-10-Methylenetetrahydrofolate + dUMP + FMNH2 ⇌ H+ + FMN + Tetrahydrofolate + dTMP | cytosol | 2.1.1.45 | NZ_DS480316_1_29 | -
rxn02517_c0: ATP:dIDP phosphotransferase | ATP + dIDP ⇌ ADP + dITP | cytosol | 2.7.4.6 | NZ_DS480326_1_98 | -
rxn06630_c0: ATP:deoxynucleoside-phosphate phosphotransferase | ATP + Deoxynucleoside phosphate ⇌ ADP + Deoxynucleoside diphosphate | cytosol | 2.7.4.25, 2.7.4.14, 2.7.4.13 | NZ_DS480316_1_88 or NZ_DS480320_1_37 | -
rxn90013_c0: Anaerobic Adenosine desoxribonucleotide-triphosphate reductase | H+ + ATP + Formate → H2O + CO2 + dATP | cytosol | 1.1.98.6 | NZ_DS480312_1_255 | -
rxn90015_c0: Anaerobic Guanine desoxribonucleotide-triphosphate reductase | H+ + Formate + GTP → H2O + CO2 + dGTP | cytosol | 1.1.98.6 | NZ_DS480312_1_255 | -

Genes: NZ_DS480326_1_98, NZ_DS480320_1_37, NZ_DS480316_1_29, NZ_DS480316_1_88, NZ_DS480312_1_255